Glycerol Metabolism (SMP0441876)

Organism: Salmonella enterica subsp. enterica serovar Newport str. SL254
Category: Metabolite Pathway / Metabolic
Propagated by homology from SMP0000931

Description:
Glycerol metabolism starts with glycerol is introduced into the cytoplasm through a glycerol channel GlpF Glycerol is then phosphorylated through an ATP mediated glycerol kinase resulting in a Glycerol 3-phosphate. This compound can also be obtained through a glycerophosphodiester reacting with water through a glycerophosphoryl diester phosphodiesterase or it can also be introduced into the cytoplasm through a glycerol-3-phosphate:phosphate antiporter. Glycerol 3-phosphate is then metabolized into a dihydroxyacetone phosphate in both aerobic or anaerobic conditions. In anaerobic conditions the metabolism is done through the reaction of glycerol 3-phosphate with a menaquinone mediated by a glycerol-3-phosphate dehydrogenase protein complex. In aerobic conditions, the metabolism is done through the reaction of glycerol 3-phosphate with ubiquinone mediated by a glycerol-3-phosphate dehydrogenase [NAD(P]+]. Dihydroxyacetone phosphate is then introduced into the fructose metabolism by turning a dihydroxyacetone into an isomer through a triosephosphate isomerase resulting in a D-glyceraldehyde 3-phosphate which in turn reacts with a phosphate through a NAD dependent Glyceraldehyde 3-phosphate dehydrogenase resulting in a glyceric acid 1,3-biphosphate. This compound is desphosphorylated by a phosphoglycerate kinase resulting in a 3-phosphoglyceric acid.This compound in turn can either react with a 2,3-bisphosphoglycerate-independent phosphoglycerate mutase or a 2,3-bisphosphoglycerate-independent phosphoglycerate mutase resulting in a 2-phospho-D-glyceric acid. This compound interacts with an enolase resulting in a phosphoenolpyruvic acid and water. Phosphoenolpyruvic acid can react either through a AMP driven phosphoenoylpyruvate synthase or a ADP driven pyruvate kinase protein complex resulting in a pyruvic acid. Pyruvic acid reacts with CoA through a NAD driven pyruvate dehydrogenase complex resulting in a carbon dioxide and a Acetyl-CoA which gets incorporated into the TCA cycle pathway.